Glycine, serine and threonine metabolism in an organism or community that the file does not name
Subsystem of Aliivibrio_sp_A37_bc81_testmultiplegenomes (TheMEMOLab/SalmonMicrobialGenomeAtlas_SMGA), a genome-scale metabolic model of an organism or community that the file does not name. It holds 28 reactions and 40 genes.
The model file names no subsystems; reactions are grouped by the subsystem or pathway that their identifiers have in BiGG, VMH, KEGG or MetaCyc, so a group may be only a fragment of its pathway.

1. ATP L aspartate 4 phosphotransferase (R_rxn00337), EC 2.7.2.4
   ATP + L-Aspartate ⇌ ADP + 4-Phospho-L-aspartate  (cytosol)
   Genes: Aliivibrio_sp._A37_bc81__testmultiplegenomes.RAST.CDS.3701 or (Aliivibrio_sp._A37_bc81__testmultiplegenomes.RAST.CDS.1601 or Aliivibrio_sp._A37_bc81__testmultiplegenomes.RAST.CDS.2391 or Aliivibrio_sp._A37_bc81__testmultiplegenomes.RAST.CDS.2606 or Aliivibrio_sp._A37_bc81__testmultiplegenomes.RAST.CDS.1747)

2. L Aspartate 4 semialdehyde NADP plus oxidoreductase phosphorylating (R_rxn01643), EC 1.2.1.11
   H+ + Nicotinamide adenine dinucleotide phosphate - reduced + 4-Phospho-L-aspartate → Phosphate + Nicotinamide adenine dinucleotide phosphate + L-Aspartate 4-semialdehyde  (cytosol)
   Genes: Aliivibrio_sp._A37_bc81__testmultiplegenomes.RAST.CDS.1134 or Aliivibrio_sp._A37_bc81__testmultiplegenomes.RAST.CDS.1188

3. L Homoserine NAD plus oxidoreductase (R_rxn01301), EC 1.1.1.3
   Nicotinamide adenine dinucleotide + L-Homoserine ⇌ H+ + Nicotinamide adenine dinucleotide - reduced + L-Aspartate 4-semialdehyde  (cytosol)
   Genes: Aliivibrio_sp._A37_bc81__testmultiplegenomes.RAST.CDS.1601 or Aliivibrio_sp._A37_bc81__testmultiplegenomes.RAST.CDS.1747

4. L homoserine NADP plus oxidoreductase (R_rxn01302), EC 1.1.1.3
   Nicotinamide adenine dinucleotide phosphate + L-Homoserine ⇌ H+ + Nicotinamide adenine dinucleotide phosphate - reduced + L-Aspartate 4-semialdehyde  (cytosol)
   Genes: Aliivibrio_sp._A37_bc81__testmultiplegenomes.RAST.CDS.1601 or Aliivibrio_sp._A37_bc81__testmultiplegenomes.RAST.CDS.1747

5. O phospho L serine phosphohydrolase (R_rxn00420), EC 3.1.3.3
   H2O + O-Phospho-L-serine → Phosphate + L-Serine  (cytosol)
   Genes: Aliivibrio_sp._A37_bc81__testmultiplegenomes.RAST.CDS.2577

6. L serine ammonia lyase (R_rxn00165), EC 4.2.1.13, 4.3.1.17, 4.3.1.19
   L-Serine → Pyruvate + Ammonium  (cytosol)
   Genes: ((Aliivibrio_sp._A37_bc81__testmultiplegenomes.RAST.CDS.588 or Aliivibrio_sp._A37_bc81__testmultiplegenomes.RAST.CDS.3559) and (Aliivibrio_sp._A37_bc81__testmultiplegenomes.RAST.CDS.3559 or Aliivibrio_sp._A37_bc81__testmultiplegenomes.RAST.CDS.588)) or Aliivibrio_sp._A37_bc81__testmultiplegenomes.RAST.CDS.2028

7. L Serine pyruvate aminotransferase (R_rxn00422), EC 2.6.1.51
   Pyruvate + L-Serine ⇌ L-Alanine + Hydroxypyruvate  (cytosol)
   Genes: Aliivibrio_sp._A37_bc81__testmultiplegenomes.RAST.CDS.2392 or Aliivibrio_sp._A37_bc81__testmultiplegenomes.RAST.CDS.2393

8. D Glycerate NAD plus 2 oxidoreductase (R_rxn01011), EC 1.1.1.26, 1.1.1.29, 1.1.1.81
   Nicotinamide adenine dinucleotide + glyc_R ⇌ H+ + Nicotinamide adenine dinucleotide - reduced + Hydroxypyruvate  (cytosol)
   Genes: Aliivibrio_sp._A37_bc81__testmultiplegenomes.RAST.CDS.1875

9. 5 10 Methylenetetrahydrofolate glycine hydroxymethyltransferase (R_rxn00692), EC 2.1.2.1
   H2O + Glycine + 5,10-Methylenetetrahydrofolate ⇌ L-Serine + 5,6,7,8-Tetrahydrofolate  (cytosol)
   Genes: Aliivibrio_sp._A37_bc81__testmultiplegenomes.RAST.CDS.73

10. L serine hydro lyase adding 1 C indol 3 ylglycerol 3 phosphate L tryptophan and glyceraldehyde 3 phosphate forming (R_rxn01964), EC 4.2.1.20
   L-Serine + C'-(3-Indolyl)-glycerol 3-phosphate → H2O + L-Tryptophan + Glyceraldehyde 3-phosphate  (cytosol)
   Genes: (Aliivibrio_sp._A37_bc81__testmultiplegenomes.RAST.CDS.440 or Aliivibrio_sp._A37_bc81__testmultiplegenomes.RAST.CDS.441) and Aliivibrio_sp._A37_bc81__testmultiplegenomes.RAST.CDS.442

11. S aminomethyldihydrolipoylprotein 6S tetrahydrofolate aminomethyltransferase ammonia forming (R_rxn06600), EC 2.1.2.10
   5,6,7,8-Tetrahydrofolate + S Aminomethyldihydrolipoylprotein → Ammonium + 5,10-Methylenetetrahydrofolate + Dihydrolipolprotein  (cytosol)
   Genes: Aliivibrio_sp._A37_bc81__testmultiplegenomes.RAST.CDS.3210 and Aliivibrio_sp._A37_bc81__testmultiplegenomes.RAST.CDS.3212

12. dihydrolipoylprotein NAD plus oxidoreductase (R_rxn06493), EC 1.8.1.4
   Nicotinamide adenine dinucleotide + Dihydrolipolprotein ⇌ H+ + Nicotinamide adenine dinucleotide - reduced + Lipoylprotein  (cytosol)
   Genes: Aliivibrio_sp._A37_bc81__testmultiplegenomes.RAST.CDS.1783

13. glycine lipoylprotein oxidoreductase decarboxylating and acceptor aminomethylating (R_rxn06377), EC 1.4.4.2
   H+ + Glycine + Lipoylprotein → CO2 + S Aminomethyldihydrolipoylprotein  (cytosol)
   Genes: Aliivibrio_sp._A37_bc81__testmultiplegenomes.RAST.CDS.3213 or Aliivibrio_sp._A37_bc81__testmultiplegenomes.RAST.CDS.3214

14. ATP R glycerate 3 phosphotransferase (R_rxn01102), EC 2.7.1.31
   ATP + glyc_R → H+ + ADP + 3-Phospho-D-glycerate  (cytosol)
   Genes: Aliivibrio_sp._A37_bc81__testmultiplegenomes.RAST.CDS.1641

15. 3 Phospho D glycerate NAD plus 2 oxidoreductase (R_rxn01101), EC 1.1.1.95
   Nicotinamide adenine dinucleotide + 3-Phospho-D-glycerate ⇌ H+ + Nicotinamide adenine dinucleotide - reduced + 3-Phosphohydroxypyruvate  (cytosol)
   Genes: Aliivibrio_sp._A37_bc81__testmultiplegenomes.RAST.CDS.1589

16. 3 Phosphoserine 2 oxoglutarate aminotransferase (R_rxn02914), EC 2.6.1.52
   2-Oxoglutarate + O-Phospho-L-serine ⇌ L-Glutamate + 3-Phosphohydroxypyruvate  (cytosol)
   Genes: Aliivibrio_sp._A37_bc81__testmultiplegenomes.RAST.CDS.298

17. ATP L homoserine O phosphotransferase (R_rxn01300), EC 2.7.1.39
   ATP + L-Homoserine → H+ + ADP + O-Phospho-L-homoserine  (cytosol)
   Genes: Aliivibrio_sp._A37_bc81__testmultiplegenomes.RAST.CDS.1600

18. O phospho L homoserine phosphate lyase adding waterL threonine forming (R_rxn01069), EC 4.2.3.1, 4.2.99.2
   H2O + O-Phospho-L-homoserine → Phosphate + L-Threonine  (cytosol)
   Genes: Aliivibrio_sp._A37_bc81__testmultiplegenomes.RAST.CDS.1599

19. L threonine acetaldehyde lyase glycine forming (R_rxn00541), EC 4.1.2.5
   L-Threonine ⇌ Acetaldehyde + Glycine  (cytosol)
   Genes: Aliivibrio_sp._A37_bc81__testmultiplegenomes.RAST.CDS.497 or Aliivibrio_sp._A37_bc81__testmultiplegenomes.RAST.CDS.498 or Aliivibrio_sp._A37_bc81__testmultiplegenomes.RAST.CDS.2992

20. L Allothreonine acetaldehyde lyase (R_rxn04142), EC 4.1.2.48, 4.1.2.49, 4.1.2.5
   L-Allo-threonine ⇌ Acetaldehyde + Glycine  (cytosol)
   Genes: Aliivibrio_sp._A37_bc81__testmultiplegenomes.RAST.CDS.2992 or Aliivibrio_sp._A37_bc81__testmultiplegenomes.RAST.CDS.498 or Aliivibrio_sp._A37_bc81__testmultiplegenomes.RAST.CDS.497

21. Acetyl CoA glycine C acetyltransferase (R_rxn00274), EC 2.3.1.29
   Acetyl-CoA + Glycine → Coenzyme A + L-2-Amino-3-oxobutanoate  (cytosol)
   Genes: Aliivibrio_sp._A37_bc81__testmultiplegenomes.RAST.CDS.2917

22. L threonine NAD plus oxidoreductase (R_rxn01068), EC 1.1.1.103
   Nicotinamide adenine dinucleotide + L-Threonine ⇌ H+ + Nicotinamide adenine dinucleotide - reduced + L-2-Amino-3-oxobutanoate  (cytosol)
   Genes: Aliivibrio_sp._A37_bc81__testmultiplegenomes.RAST.CDS.2916

23. succinyl CoA glycine C succinyltransferase decarboxylating (R_rxn00599), EC 2.3.1.37
   H+ + Glycine + Succinyl-CoA → CO2 + 5-Amino-4-oxopentanoate + Coenzyme A  (cytosol)
   Genes: unknown gene

24. L threonine ammonia lyase 2 oxobutanoate forming (R_rxn00737), EC 4.3.1.19
   L-Threonine → Ammonium + 2-Oxobutanoate  (cytosol)
   Genes: Aliivibrio_sp._A37_bc81__testmultiplegenomes.RAST.CDS.2028

25. aminoacetone oxygen oxidoreductasedeaminating (R_rxn01833), EC 1.4.3.21, 1.4.3.4
   H2O + O2 + Aminoacetone → Hydrogen peroxide + Ammonium + Methylglyoxal  (cytosol)
   Genes: Aliivibrio_sp._A37_bc81__testmultiplegenomes.RAST.CDS.2825

26. R08557 (R_rxn10770), EC 1.1.1.1
   Nicotinamide adenine dinucleotide + Choline ⇌ H+ + Nicotinamide adenine dinucleotide - reduced + Betaine aldehyde  (cytosol)
   Genes: Aliivibrio_sp._A37_bc81__testmultiplegenomes.RAST.CDS.1520 or (Aliivibrio_sp._A37_bc81__testmultiplegenomes.RAST.CDS.600 or Aliivibrio_sp._A37_bc81__testmultiplegenomes.RAST.CDS.3808 or Aliivibrio_sp._A37_bc81__testmultiplegenomes.RAST.CDS.318 or Aliivibrio_sp._A37_bc81__testmultiplegenomes.RAST.CDS.3805)

27. p cumic alcohol NAD plus oxidoreductase (R_rxn01867), EC 1.2.1.8
   H2O + Nicotinamide adenine dinucleotide + Betaine aldehyde → 2 H+ + Nicotinamide adenine dinucleotide - reduced + Glycine betaine  (cytosol)
   Genes: Aliivibrio_sp._A37_bc81__testmultiplegenomes.RAST.CDS.1519

28. p Cumic alcohol NADP plus oxidoreductase (R_rxn01868), EC 1.2.1.8
   H2O + Nicotinamide adenine dinucleotide phosphate + Betaine aldehyde → 2 H+ + Nicotinamide adenine dinucleotide phosphate - reduced + Glycine betaine  (cytosol)
   Genes: Aliivibrio_sp._A37_bc81__testmultiplegenomes.RAST.CDS.1519

Genes: Aliivibrio_sp._A37_bc81__testmultiplegenomes.RAST.CDS.588, Aliivibrio_sp._A37_bc81__testmultiplegenomes.RAST.CDS.3559, Aliivibrio_sp._A37_bc81__testmultiplegenomes.RAST.CDS.2028, Aliivibrio_sp._A37_bc81__testmultiplegenomes.RAST.CDS.2917, Aliivibrio_sp._A37_bc81__testmultiplegenomes.RAST.CDS.3701, Aliivibrio_sp._A37_bc81__testmultiplegenomes.RAST.CDS.1601, Aliivibrio_sp._A37_bc81__testmultiplegenomes.RAST.CDS.2391, Aliivibrio_sp._A37_bc81__testmultiplegenomes.RAST.CDS.2606, Aliivibrio_sp._A37_bc81__testmultiplegenomes.RAST.CDS.1747, Aliivibrio_sp._A37_bc81__testmultiplegenomes.RAST.CDS.2577, Aliivibrio_sp._A37_bc81__testmultiplegenomes.RAST.CDS.2392, Aliivibrio_sp._A37_bc81__testmultiplegenomes.RAST.CDS.2393, Aliivibrio_sp._A37_bc81__testmultiplegenomes.RAST.CDS.497, Aliivibrio_sp._A37_bc81__testmultiplegenomes.RAST.CDS.498, Aliivibrio_sp._A37_bc81__testmultiplegenomes.RAST.CDS.2992, Aliivibrio_sp._A37_bc81__testmultiplegenomes.RAST.CDS.73, Aliivibrio_sp._A37_bc81__testmultiplegenomes.RAST.CDS.1875, Aliivibrio_sp._A37_bc81__testmultiplegenomes.RAST.CDS.2916, Aliivibrio_sp._A37_bc81__testmultiplegenomes.RAST.CDS.1599, Aliivibrio_sp._A37_bc81__testmultiplegenomes.RAST.CDS.1589, Aliivibrio_sp._A37_bc81__testmultiplegenomes.RAST.CDS.1641, Aliivibrio_sp._A37_bc81__testmultiplegenomes.RAST.CDS.1600, Aliivibrio_sp._A37_bc81__testmultiplegenomes.RAST.CDS.1134, Aliivibrio_sp._A37_bc81__testmultiplegenomes.RAST.CDS.1188, Aliivibrio_sp._A37_bc81__testmultiplegenomes.RAST.CDS.2825, Aliivibrio_sp._A37_bc81__testmultiplegenomes.RAST.CDS.1519, Aliivibrio_sp._A37_bc81__testmultiplegenomes.RAST.CDS.440, Aliivibrio_sp._A37_bc81__testmultiplegenomes.RAST.CDS.441, Aliivibrio_sp._A37_bc81__testmultiplegenomes.RAST.CDS.442, Aliivibrio_sp._A37_bc81__testmultiplegenomes.RAST.CDS.298, Aliivibrio_sp._A37_bc81__testmultiplegenomes.RAST.CDS.3213, Aliivibrio_sp._A37_bc81__testmultiplegenomes.RAST.CDS.3214, Aliivibrio_sp._A37_bc81__testmultiplegenomes.RAST.CDS.1783, Aliivibrio_sp._A37_bc81__testmultiplegenomes.RAST.CDS.3210, Aliivibrio_sp._A37_bc81__testmultiplegenomes.RAST.CDS.3212, Aliivibrio_sp._A37_bc81__testmultiplegenomes.RAST.CDS.1520, Aliivibrio_sp._A37_bc81__testmultiplegenomes.RAST.CDS.600, Aliivibrio_sp._A37_bc81__testmultiplegenomes.RAST.CDS.3808, Aliivibrio_sp._A37_bc81__testmultiplegenomes.RAST.CDS.318, Aliivibrio_sp._A37_bc81__testmultiplegenomes.RAST.CDS.3805